Glycerophospholipid metabolism in Lactiplantibacillus plantarum
Subsystem of Lactobacillus plantarum strain O2T60C (Tjmoutinho/Lactobacillus), a genome-scale metabolic model of Lactiplantibacillus plantarum. It holds 10 reactions and 11 genes.
The model file names no subsystems; reactions are grouped by the subsystem or pathway that their identifiers have in BiGG, VMH, KEGG or MetaCyc, so a group may be only a fragment of its pathway.

1. sn-Glycero-3-phosphocholine glycerophosphohydrolase, EC 3.1.4.2, 3.1.4.46
   H2O + Glycerophosphocholine => H+ + Glycerol-3-phosphate + Choline  (cytosol)
   Genes: 1590_._479_._peg_._1631 or 1590_._479_._peg_._1667 or 1590_._479_._peg_._823

2. sn-Glycerol-3-phosphate:oxygen 2-oxidoreductase, EC 1.1.3.21
   O2 + Glycerol-3-phosphate => H2O2 + Glycerone-phosphate  (cytosol)
   Genes: 1590_._479_._peg_._3020

3. sn-Glycerol-3-phosphate:NADP+ 2-oxidoreductase, EC 1.1.1.94
   NADP + Glycerol-3-phosphate <=> NADPH + H+ + Glycerone-phosphate  (cytosol)
   Genes: 1590_._479_._peg_._2000 or 1590_._479_._peg_._2000

4. sn-Glycerol-3-phosphate:NAD+ 2-oxidoreductase, EC 1.1.1.8, 1.1.1.94
   NAD + Glycerol-3-phosphate <=> NADH + H+ + Glycerone-phosphate  (cytosol)
   Genes: 1590_._479_._peg_._2000 or 1590_._479_._peg_._2000

5. Acyl-CoA:glycerone-phosphate O-acyltransferase, EC 2.3.1.42
   Glycerone-phosphate + Acyl-CoA <=> CoA + Acylglycerone phosphate  (cytosol)
   Genes: 1590_._479_._peg_._1593

6. sn-Glycero-3-phosphoethanolamine glycerophosphohydrolase, EC 3.1.4.2, 3.1.4.46
   H2O + Glycerophosphoethanolamine <=> H+ + Glycerol-3-phosphate + Aminoethanol  (cytosol)
   Genes: 1590_._479_._peg_._1631 or 1590_._479_._peg_._1667 or 1590_._479_._peg_._823

7. CTP:sn-glycerol-3-phosphate cytidylyltransferase, EC 2.7.7.39
   CTP + Glycerol-3-phosphate <=> PPi + CDPglycerol  (cytosol)
   Genes: 1590_._479_._peg_._2480 or 1590_._479_._peg_._2921

8. ethanolamine ammonia-lyase (acetaldehyde-forming), EC 4.3.1.7
   Aminoethanol <=> NH3 + Acetaldehyde  (cytosol)
   Genes: 1590_._479_._peg_._2706

9. ATP:choline phosphotransferase, EC 2.7.1.32
   ATP + Choline <=> ADP + H+ + Phosphocholine  (cytosol)
   Genes: 1590_._479_._peg_._3186

10. CTP:ethanolamine-phosphate cytidylyltransferase, EC 2.7.7.14
   CTP + Phosphoethanolamine <=> PPi + CDPethanolamine  (cytosol)
   Genes: 1590_._479_._peg_._179

Genes: 1590_._479_._peg_._2706, 1590_._479_._peg_._3020, 1590_._479_._peg_._2000, 1590_._479_._peg_._1631, 1590_._479_._peg_._1667, 1590_._479_._peg_._823, 1590_._479_._peg_._179, 1590_._479_._peg_._3186, 1590_._479_._peg_._1593, 1590_._479_._peg_._2480, 1590_._479_._peg_._2921